Lactobacillus taiwanensis strain 601b (Tjmoutinho/Lactobacillus): Pyrimidine metabolism
Organism: Lactobacillus taiwanensis
37 reactions and 33 genes.
The model file names no subsystems; reactions are grouped by the subsystem or pathway that their identifiers have in BiGG, VMH, KEGG or MetaCyc, so a group may be only a fragment of its pathway.

reaction | equation | compartment | EC | gene rule | PMID
rxn00364_c: ATP:CMP phosphotransferase | ATP + CMP + H+ ⇌ ADP + CDP | cytosol | 2.7.4.14, 2.7.4.25 | 508451_._9_._peg_._1841 | -
rxn06076_c: 2'-Deoxycytidine diphosphate:oxidized-thioredoxin 2'-oxidoreductase | CDP + trdrd → H2O + dCDP + trdox | cytosol | 1.17.4.1 | 508451_._9_._peg_._2232 | -
rxn01219_c: ATP:dCMP phosphotransferase | ATP + H+ + dCMP ⇌ ADP + dCDP | cytosol | 2.7.4.14, 2.7.4.25 | 508451_._9_._peg_._1841 | -
rxn05289_c: NADPH:oxidized-thioredoxin oxidoreductase | NADPH + H+ + trdox ⇌ NADP + trdrd | cytosol | 1.6.4.5, 1.8.1.9 | 508451_._9_._peg_._1094 or 508451_._9_._peg_._1342 | -
rxn05235_c: 2'-Deoxyuridine 5'-triphosphate:oxydized-thioredoxin 2'-oxidoreductase | CTP + trdrd → H2O + dCTP + trdox | cytosol | 1.17.4.2 | 508451_._9_._peg_._1677 | -
rxn05059_c: dCTP aminohydrolase (dUMP-forming) | 2 H2O + dCTP ⇌ PPi + NH3 + H+ + dUMP | cytosol | 3.5.4.30 | 508451_._9_._peg_._64 | -
rxn01518_c: ATP:deoxyuridine 5'-phosphotransferase | ATP + Deoxyuridine ⇌ ADP + H+ + dUMP | cytosol | 2.7.1.21 | 508451_._9_._peg_._1207 | -
rxn01517_c: ATP:dUMP phosphotransferase | ATP + H+ + dUMP ⇌ ADP + dUDP | cytosol | 2.7.4.4, 2.7.4.9 | 508451_._9_._peg_._2041 | -
rxn01520_c: 5,10-Methylenetetrahydrofolate:dUMP C-methyltransferase | 5-10-Methylenetetrahydrofolate + dUMP → dTMP + Dihydrofolate | cytosol | 2.1.1.45 | 508451_._9_._peg_._2115 | -
rxn01143_c: ATP:thymidine 5'-phosphotransferase | ATP + Thymidine ⇌ ADP + H+ + dTMP | cytosol | 2.7.1.21 | 508451_._9_._peg_._1207 | -
rxn01513_c: ATP:dTMP phosphotransferase | ATP + H+ + dTMP ⇌ ADP + dTDP | cytosol | 2.7.4.12, 2.7.4.13, 2.7.4.9 | 508451_._9_._peg_._982 | -
rxn05236_c: 2'-Deoxyuridine 5'-triphosphate:oxydized-thioredoxin 2'-oxidoreductase | UTP + trdrd → H2O + dUTP + trdox | cytosol | 1.17.4.2 | 508451_._9_._peg_._1677 | -
rxn01519_c: dUTP nucleotidohydrolase | H2O + dUTP → PPi + 2 H+ + dUMP | cytosol | 3.6.1.19, 3.6.1.23 | 508451_._9_._peg_._1484 | -
rxn06075_c: 2'-Deoxyuridine 5'-diphosphate:oxidized-thioredoxin 2'-oxidoreductase | UDP + trdrd → H2O + dUDP + trdox | cytosol | 1.17.4.1 | 508451_._9_._peg_._2232 | -
rxn01217_c: dCMP aminohydrolase | H2O + H+ + dCMP → NH3 + dUMP | cytosol | 3.5.4.12 | 508451_._9_._peg_._1603 | -
rxn01362_c: Orotidine-5'-phosphate:diphosphate phospho-alpha-D-ribosyl-transferase | PRPP + Orotate → PPi + H+ + Orotidylic acid | cytosol | 2.4.2.10 | 508451_._9_._peg_._5 | -
rxn00710_c: orotidine-5'-phosphate carboxy-lyase (UMP-forming) | H+ + Orotidylic acid → CO2 + UMP | cytosol | 4.1.1.23 | 508451_._9_._peg_._6 | -
rxn00713_c: GTP:uridine 5'-phosphotransferase | GTP + Uridine ⇌ GDP + H+ + UMP | cytosol | 2.7.1.48 | 508451_._9_._peg_._770 | -
rxn00119_c: ATP:UMP phosphotransferase | ATP + H+ + UMP ⇌ ADP + UDP | cytosol | 2.7.4.14, 2.7.4.22, 2.7.4.4 | 508451_._9_._peg_._695 or 508451_._9_._peg_._2041 | -
rxn00709_c: ATP:uridine 5'-phosphotransferase | ATP + Uridine ⇌ ADP + H+ + UMP | cytosol | 2.7.1.48 | 508451_._9_._peg_._770 | -
rxn00715_c: ITP:uridine 5'-phosphotransferase | ITP + Uridine ⇌ H+ + IDP + UMP | cytosol | 2.7.1.48 | 508451_._9_._peg_._770 | -
rxn00707_c: ITP:cytidine 5'-phosphotransferase | ITP + Cytidine ⇌ CMP + H+ + IDP | cytosol | 2.7.1.48 | 508451_._9_._peg_._1841 | -
rxn01465_c: (S)-Dihydroorotate amidohydrolase | H2O + S-Dihydroorotate ⇌ H+ + N-Carbamoyl-L-aspartate | cytosol | 3.5.2.3 | 508451_._9_._peg_._10 | -
rxn00369_c: GTP:cytidine 5'-phosphotransferase | GTP + Cytidine ⇌ GDP + CMP + H+ | cytosol | 2.7.1.-, 2.7.1.48 | 508451_._9_._peg_._770 | -
rxn02762_c: 2',3'-Cyclic CMP 3'-nucleotidohydrolase | H2O + 2',3'-Cyclic CMP → H+ + 3'-CMP | cytosol | 3.1.4.16 | 508451_._9_._peg_._1828 | -
rxn02522_c: 2',3'-Cyclic UMP 3'-nucleotidohydrolase | H2O + 2',3'-Cyclic UMP → H+ + 3'-UMP | cytosol | 3.1.4.16 | 508451_._9_._peg_._1828 | -
rxn00412_c: UTP:L-glutamine amido-ligase (ADP-forming) | H2O + ATP + L-Glutamine + UTP → ADP + Phosphate + L-Glutamate + CTP + 2 H+ | cytosol | 6.3.4.2 | 508451_._9_._peg_._1579 | -
rxn00410_c: UTP:ammonia ligase(ADP-forming) | ATP + NH3 + UTP ⇌ ADP + Phosphate + CTP + 2 H+ | cytosol | 6.3.4.2 | 508451_._9_._peg_._1579 | -
rxn00414_c: hydrogen-carbonate:L-glutamine amido-ligase (ADP-forming, carbamate-phosphorylating) | H2O + 2 ATP + L-Glutamine + H2CO3 → 2 ADP + Phosphate + L-Glutamate + 2 H+ + Carbamoylphosphate | cytosol | 6.3.5.5 | (508451_._9_._peg_._102 or 508451_._9_._peg_._11) and (508451_._9_._peg_._103 or 508451_._9_._peg_._12) | -
rxn01018_c: Carbamoyl-phosphate:L-aspartate carbamoyltransferase | L-Aspartate + Carbamoylphosphate → Phosphate + H+ + N-Carbamoyl-L-aspartate | cytosol | 2.1.3.2 | 508451_._9_._peg_._9 | -
rxn00365_c: ATP:cytidine 5'-phosphotransferase | ATP + Cytidine ⇌ ADP + CMP + H+ | cytosol | 2.7.1.-, 2.7.1.213, 2.7.1.48 | 508451_._9_._peg_._770 | -
rxn00368_c: UTP:cytidine 5'-phosphotransferase | UTP + Cytidine ⇌ UDP + CMP + H+ | cytosol | 2.7.1.48 | 508451_._9_._peg_._770 | -
rxn01800_c: Deoxycytidine aminohydrolase | H2O + H+ + Deoxycytidine → NH3 + Deoxyuridine | cytosol | 3.5.4.14, 3.5.4.5 | 508451_._9_._peg_._64 or 508451_._9_._peg_._2034 | -
rxn01368_c: Cytidine aminohydrolase | H2O + H+ + Cytidine → NH3 + Uridine | cytosol | 3.5.4.5 | 508451_._9_._peg_._64 or 508451_._9_._peg_._2034 | -
rxn01366_c: Uridine:phosphate alpha-D-ribosyltransferase | Phosphate + Uridine ⇌ Uracil + Ribose 1-phosphate | cytosol | 2.4.2.2, 2.4.2.3 | 508451_._9_._peg_._71 or 508451_._9_._peg_._72 | -
rxn00776_c: uracil hydro-lyase (adding D-ribose 5-phosphate;pseudouridine-5'-phosphate-forming) | Uracil + ribose-5-phosphate → H2O + Pseudouridine 5'-phosphate | cytosol | 3.2.-.-, 4.2.1.70 | 508451_._9_._peg_._101 and 508451_._9_._peg_._1179 and 508451_._9_._peg_._1838 | -
rxn00711_c: UMP:diphosphate phospho-alpha-D-ribosyltransferase | Uracil + PRPP → PPi + H+ + UMP | cytosol | 2.4.2.9 | (508451_._9_._peg_._13 or 508451_._9_._peg_._8) and 508451_._9_._peg_._1203 | -